Propanoate metabolism in Yarrowia lipolytica
Subsystem of Genome-scale model of Yarrowia lipolytica W29 (Wheeldon-Lab/iyali26_gem), a genome-scale metabolic model of Yarrowia lipolytica. It holds 11 reactions and 10 genes.

reaction | equation | compartment | EC | gene rule | PMID
R25: 2-methylcitrate synthase | H2O + oxaloacetate + propionyl-CoA -> CoA + 2-methylcitrate | mitochondria | 2.3.3.5 | YALI1_E01019g or YALI1_E03300g | -
R95: aconitase | 2-methylcitrate + 3 H+_p+1 <-> (2S,3R)-3-hydroxybutane-1,2,3-tricarboxylic acid | mitochondria | 4.2.1.79 | YALI1_F03803g | -
R552: methylisocitrate lyase | (2S,3R)-3-hydroxybutane-1,2,3-tricarboxylic acid -> pyruvate + succinate | mitochondria | 4.1.3.30, 4.1.3.1 | YALI1_C24124g or YALI1_F39620g | -
R2024: Propanoate:CoA ligase (AMP-forming) | CoA + ATP + Propanoate <-> AMP + diphosphate + propionyl-CoA | cytoplasm | 6.2.1.1 | YALI1_F08845g | -
R2112: (S)-Methylmalonate semialdehyde:NAD+ oxidoreductase (CoA-propanoylating) | CoA + NAD + (S)-Methylmalonate semialdehyde <-> CO2 + NADH + Propanoyl-CoA | cytoplasm | 1.2.1.27 | YALI1_C02550g | -
R2142: propanoyl-CoA:electron-transfer flavoprotein 2,3-oxidoreductase | FAD + Propanoyl-CoA <-> FADH2 + Propenoyl-coA | cytoplasm | - | - | -
R2141: 3-Hydroxypropionyl-CoA hydro-lyase | 3-hydroxypropionyl-coA <-> H2O + Propenoyl-coA | cytoplasm | 4.2.1.17 | YALI1_B14044g | -
R2120: beta-alanine:2-oxoglutarate aminotransferase | 2-oxoglutarate + beta-alanine <-> L-glutamate + 3-Oxopropanoate + H+_p+1 | cytoplasm | 2.6.1.19 | YALI1_E21915g | -
R2119: 3-Oxopropanoate:NAD+ oxidoreductase (decarboxylating, CoA-acetylating) | CoA + NAD + 3-Oxopropanoate + H+_p+1 -> acetyl-CoA + CO2 + NADH | cytoplasm | 1.2.1.27 | YALI1_C02550g | -
R2121: 3-Oxopropanoate:NADP+ oxidoreductase (CoA-malonylating) | NADP(+) + CoA + 3-Oxopropanoate <-> NADPH + malonyl-CoA | cytoplasm | 1.2.1.27 | YALI1_C02550g | -
R2140: No name | H2O + 3-hydroxypropionyl-coA <-> CoA + 3-hydroxypropanoate | cytoplasm | 3.1.2.4 | YALI1_D07981g | -

Genes: YALI1_E01019g, YALI1_E03300g, YALI1_F03803g, YALI1_C24124g, YALI1_F39620g, YALI1_F08845g, YALI1_C02550g, YALI1_E21915g, YALI1_D07981g, YALI1_B14044g